# Caprolactam degradation - Yersinia pestis PBM19
KEGG pathway ypw00930
Organism: Yersinia pestis PBM19 (Prokaryotes > Bacteria > Enterobacteria > Yersinia)
The steps and any description are KEGG's general ones. This genome's genes are matched to them by orthology.
Class: Metabolism > Xenobiotics biodegradation and metabolism

Reactions
- 5-Carboxy-2-pentenoyl-CoA => (3S)-3-Hydroxyadipyl-CoA. 5-Carboxy-2-pentenoyl-CoA + H2O <=> (3S)-3-Hydroxyadipyl-CoA (R06942, EC 4.2.1.17). Catalysed by 3-hydroxyacyl-CoA dehydrogenase / enoyl-CoA hydratase / 3-hydroxybutyryl-CoA epimerase: fadJ (CH59_3634); 3-hydroxyacyl-CoA dehydrogenase / enoyl-CoA hydratase / 3-hydroxybutyryl-CoA epimerase / enoyl-CoA isomerase: fadB (CH59_1700).
- (3S)-3-Hydroxyadipyl-CoA => 3-Oxoadipyl-CoA. (3S)-3-Hydroxyadipyl-CoA + NAD+ <=> 3-Oxoadipyl-CoA + NADH + H+ (R06941, EC 1.1.1.35). Catalysed by 3-hydroxyacyl-CoA dehydrogenase / enoyl-CoA hydratase / 3-hydroxybutyryl-CoA epimerase: fadJ; 3-hydroxyacyl-CoA dehydrogenase / enoyl-CoA hydratase / 3-hydroxybutyryl-CoA epimerase / enoyl-CoA isomerase: fadB.
